# Cardiolipin Biosynthesis CL(14:0/18:4(6Z,9Z,12Z,15Z)/20:5(5Z,8Z,11Z,14Z,17Z)/16:0) (SMP0201424, PW203117)

Organism: Homo sapiens
Category: Metabolic

## Summary
Cardiolipin (CL) is an important component of the inner mitochondrial membrane where it constitutes about 20% of the total lipid composition. It is essential for the optimal function of numerous enzymes that are involved in mitochondrial energy metabolism (Wikipedia). Cardiolipin biosynthesis occurs mainly in the mitochondria, but there also exists an alternative synthesis route for CDP-diacylglycerol that takes place in the endoplasmic reticulum. This second route may supplement this pathway. All membrane-localized enzymes are coloured dark green in the image. First, dihydroxyacetone phosphate (or glycerone phosphate) from glycolysis is used by the cytosolic enzyme glycerol-3-phosphate dehydrogenase [NAD(+)] to synthesize sn-glycerol 3-phosphate. Second, the mitochondrial outer membrane enzyme glycerol-3-phosphate acyltransferase esterifies an acyl-group to the sn-1 position of sn-glycerol 3-phosphate to form 1-acyl-sn-glycerol 3-phosphate (lysophosphatidic acid or LPA). Third, the enzyme 1-acyl-sn-glycerol-3-phosphate acyltransferase converts LPA into phosphatidic acid (PA or 1,2-diacyl-sn-glycerol 3-phosphate) by esterifying an acyl-group to the sn-2 position of the glycerol backbone. PA is then transferred to the inner mitochondrial membrane to continue cardiolipin synthesis. Fourth, magnesium-dependent phosphatidate cytidylyltransferase catalyzes the conversion of PA into CDP-diacylglycerol. Fifth, CDP-diacylglycerol--glycerol-3-phosphate 3-phosphatidyltransferase synthesizes phosphatidylglycerophosphate (PGP). Sixth, phosphatidylglycerophosphatase and protein-tyrosine phosphatase dephosphorylates PGP to form phosphatidylglycerol (PG). Last, cardiolipin synthase catalyzes the synthesis of cardiolipin by transferring a phosphatidyl group from a second CDP-diacylglycerol to PG. It requires a divalent metal cation cofactor.

## Reactions among these elements
1. Dihydroxyacetone phosphate + NADH => Glycerol 3-phosphate + NAD; catalysed by Glycerol-3-phosphate dehydrogenase [NAD(+)], cytoplasmic (GPD1)
2. Tetradecanoyl-CoA  + Glycerol 3-phosphate => Coenzyme A + LysoPA(14:0/0:0); catalysed by Glycerol-3-phosphate acyltransferase (GPAM), glycerol-3-phosphate acyltransferase
3. LysoPA(14:0/0:0) + Stearidonoyl-CoA => Coenzyme A + PA(14:0/18:4(6Z,9Z,12Z,15Z)); catalysed by 1-Acyl-sn-glycerol-3-phosphate acyltransferase epsilon

## Proteins
Glycerol-3-phosphate dehydrogenase [NAD(+)], cytoplasmic (GPD1, P21695); 1-Acyl-sn-glycerol-3-phosphate acyltransferase epsilon (AGPAT5, Q9NUQ2); Phosphatidate cytidylyltransferase 2 (CDS2, O95674); CDP-diacylglycerol--glycerol-3-phosphate 3-phosphatidyltransferase, mitochondrial (PGS1, Q32NB8); Phosphatidylglycerophosphatase and protein-tyrosine phosphatase 1 (PTPMT1, Q8WUK0); Cardiolipin synthase (CRLS1, Q9UJA2); Glycerol-3-phosphate acyltransferase

## Genes in the diagram
GPAM

## Metabolites
Coenzyme A; Cytidine monophosphate; Cytidine triphosphate; Dihydroxyacetone phosphate; Glycerol 3-phosphate; Hydrogen Ion; LysoPA(14:0/0:0); NAD; NADH; PA(14:0/18:4(6Z,9Z,12Z,15Z)); PG(16:0/16:0); Phosphate; Pyrophosphate; Stearidonoyl-CoA; Tetradecanoyl-CoA ; Water

## References
PMID 16678169, PMID 21173190, PMID 22409430, PMID 18238778, PMID 16460752, PMID 24549054, PMID 7772607, PMID 14702039, PMID 17974005